One subsystem of SRR9222089.asm1 (Gibbons-Lab/2021_microbiome_course_data), a genome-scale metabolic model of an organism or community that the file does not name: 16 reactions and 24 genes.
The model file names no subsystems; reactions are grouped by the subsystem or pathway that their identifiers have in BiGG, VMH, KEGG or MetaCyc, so a group may be only a fragment of its pathway.

- 3-Sulfino-L-alanine + 2-Oxoglutarate + H+ ⇌ 3-Sulfinopyruvate + L-Glutamate in the cytosol. 3-sulfino-alanine transaminase (irreversible) (EC 2.6.1.1), encoded by k141_550_116 or k141_578_146.
- Cys Gly + H2O → L-Cysteine + Glycine in the cytosol. Alanyl aminopeptidase (cys-gly) (EC 3.4.11.1, 3.4.11.2, 3.4.11.23, 3.4.13.-, 3.4.13.18), encoded by k141_453_2 or k141_578_78 or k141_589_194 or k141_589_251 or (k141_433_102 and k141_500_49).
- L-Cysteine + H2O → Hydrogen sulfide + Ammonium + Pyruvate in the cytosol. Cysteine Desulfhydrase (EC 4.4.1.1, 4.4.1.28, 4.4.1.8), encoded by k141_516_10 or k141_567_150 or k141_589_175.
- O-Acetyl-L-serine + Hydrogen sulfide → Acetate + L-Cysteine + H+ in the cytosol. Cysteine synthase (EC 2.5.1.47, 2.5.1.65), encoded by k141_516_10 or k141_589_187.
- 2-Oxoglutarate + L-Cysteine → L-Glutamate + Mercaptopyruvate in the cytosol. Cysteine transaminase (EC 2.6.1.1, 2.6.1.3), encoded by k141_550_116 or k141_578_146.
- O-Acetyl-L-serine + Hydrogen sulfide → Acetate + L-Cysteine + H+ in the cytosol. Cysteine synthase (EC 2.5.1.47, 2.5.1.65), encoded by k141_589_187.
- 3-Sulfino-L-alanine + 2-Oxoglutarate + H+ → 3-Sulfinopyruvate + L-Glutamate in the cytosol. ASPA2, encoded by k141_550_116.
- ATP + GTP + H2O + Sulfate → Adenosine 5'-phosphosulfate + GDP + Phosphate + Diphosphate in the cytosol. Sulfate adenyltransferase (EC 2.7.7.4), encoded by k141_349_42 and k141_349_43.
- Adenosine 5'-phosphosulfate + ATP → ADP + H+ + 3'-Phosphoadenylyl sulfate in the cytosol. Adenylyl-sulfate kinase (EC 2.7.1.25), encoded by k141_349_42 or k141_349_44 or (k141_349_42 and k141_349_43).
- 3'-Phosphoadenylyl sulfate + Reduced thioredoxin → 2 H+ + Adenosine 3',5'-bisphosphate + Sulfite + Oxidized thioredoxin in the cytosol. Phosphoadenylyl-sulfate reductase (thioredoxin) (EC 1.8.4.8), encoded by k141_530_108 or k141_550_124.
- H2O + Adenosine 3',5'-bisphosphate → AMP + Phosphate in the cytosol. 3',5'-bisphosphate nucleotidase (EC 3.1.3.7, 3.1.3.97), encoded by k141_349_46 or k141_453_54.
- 5 H+ + 3 Nicotinamide adenine dinucleotide phosphate - reduced + Sulfite → 3 H2O + Hydrogen sulfide + 3 Nicotinamide adenine dinucleotide phosphate in the cytosol. Sulfite reductase (NADPH2) (EC 1.8.1.2), encoded by k141_402_66 or k141_72_2.
- Acetyl-CoA + L-Serine ⇌ O-Acetyl-L-serine + Coenzyme A in the cytosol. Serine O-acetyltransferase (EC 2.3.1.30), encoded by k141_433_33 or k141_589_116 or k141_90_28.
- O-Acetyl-L-serine + Reduced thioredoxin + Thiosulfate → Acetate + L-Cysteine + H+ + Sulfite + Oxidized thioredoxin in the cytosol. Cysteine synthase  Thiosulfate (EC 2.5.1.47, 2.5.1.49, 4.2.99.8), encoded by k141_516_10 or k141_589_187.
- O-Acetyl-L-serine + Thiosulfate → Acetate + S-Sulfo-L-cysteine in the cytosol. O-acetyl-L-serine sulfhydrylase (EC 2.5.1.47), encoded by k141_567_150 or k141_589_187.
- 2 Reduced glutathione + S-Sulfo-L-cysteine → L-Cysteine + Oxidized glutathione + H+ + Sulfite in the cytosol. S-sulfo-L-cysteine sulfite lyase, no gene assigned.

Genes: k141_550_116, k141_578_146, k141_349_42, k141_349_44, k141_349_43, k141_516_10, k141_589_187, k141_453_2, k141_578_78, k141_589_194, k141_589_251, k141_433_102, k141_500_49, k141_349_46, k141_453_54, k141_567_150, k141_589_175, k141_530_108, k141_550_124, k141_433_33, k141_589_116, k141_90_28, k141_402_66, k141_72_2

Subsystem: Cysteine Metabolism